Gut microbiome atlas model msp_0123: Alanine, aspartate and glutamate metabolism
Organism: Prevotella sp. CAG:520 (metagenomic species pangenome msp_0123)
17 reactions.
The model file names no subsystems; reactions are grouped by the subsystem or pathway that their identifiers have in BiGG, VMH, KEGG or MetaCyc, so a group may be only a fragment of its pathway.

reaction | equation | compartment | EC | gene rule | PMID
L-Glutamate:NAD+ oxidoreductase (deaminating) | NADH + NH3 + 2-Oxoglutarate + H+ -> H2O + NAD + L-Glutamate | cytosol | 1.4.1.2, 1.4.1.3, 1.4.1.4 | - | -
L-Glutamate:ammonia ligase (ADP-forming) | ATP + NH3 + L-Glutamate -> ADP + Phosphate + L-Glutamine + H+ | cytosol | 6.3.1.2 | - | -
L-Glutamate:NADP+ oxidoreductase (transaminating) | NADPH + 2-Oxoglutarate + L-Glutamine + H+ -> NADP + 2 L-Glutamate | cytosol | 1.4.1.13 | - | -
L-Aspartate:2-oxoglutarate aminotransferase | 2-Oxoglutarate + L-Aspartate <-> L-Glutamate + Oxaloacetate | cytosol | 2.6.1.1 | - | -
4-Aminobutanoate:2-oxoglutarate aminotransferase | 2-Oxoglutarate + GABA <-> L-Glutamate + 4-Oxobutanoate | cytosol | 2.6.1.19 | - | -
L-Glutamine amidohydrolase | H2O + L-Glutamine -> NH3 + L-Glutamate | cytosol | 3.5.1.2, 3.5.1.38, 6.3.5.5 | - | -
L-aspartate:L-glutamine amido-ligase (AMP-forming) | H2O + ATP + L-Aspartate + L-Glutamine -> PPi + AMP + L-Glutamate + L-Asparagine | cytosol | 6.3.5.4 | - | -
L-Asparagine amidohydrolase | H2O + L-Asparagine -> NH3 + L-Aspartate | cytosol | 3.5.1.1, 3.5.1.38 | - | -
L-Aspartic acid:oxygen oxidoreductase (deaminating) | H2O + O2 + L-Aspartate -> NH3 + H2O2 + Oxaloacetate | cytosol | 1.4.3.2, 1.4.3.16 | - | -
L-Aspartate:ammonia ligase (AMP-forming) | ATP + NH3 + L-Aspartate -> PPi + AMP + L-Asparagine | cytosol | 6.3.1.1 | - | -
L-Aspartate ammonia-lyase | L-Aspartate -> NH3 + Fumarate | cytosol | 3.5.1.38, 4.3.1.1 | - | -
L-Aspartate racemase | L-Aspartate <-> D-Aspartate | cytosol | 5.1.1.13 | - | -
L-Citrulline:L-aspartate ligase (AMP-forming) | ATP + L-Aspartate + Citrulline <-> PPi + AMP + L-Argininosuccinate | cytosol | 6.3.4.5 | - | -
N-(L-Argininosuccinate) arginie-lyase | L-Argininosuccinate -> L-Arginine + Fumarate | cytosol | 4.3.2.1 | - | -
L-Glutamine:D-fructose-6-phosphate aminotransferase (hexose | L-Glutamine + D-fructose-6-phosphate -> L-Glutamate + D-Glucosamine phosphate | cytosol | 2.6.1.16 | - | -
L-Glutamate:NADP+ oxidoreductase (deaminating) | NADPH + NH3 + 2-Oxoglutarate + H+ -> H2O + NADP + L-Glutamate | cytosol | 1.4.1.3, 1.4.1.4 | - | -
L-Alanine:NAD+ oxidoreductase (deaminating) | NADH + NH3 + Pyruvate + H+ -> H2O + NAD + L-Alanine | cytosol | 1.4.1.1 | - | -